# Porphyrin metabolism - Azotobacter vinelandii CA6
KEGG pathway avd00860
Organism: Azotobacter vinelandii CA6 (Prokaryotes > Bacteria > other Gammaproteobacteria > Azotobacter)
Projected from a reference pathway through KEGG orthologs, so not all of it need apply to this organism.
Class: Metabolism > Metabolism of cofactors and vitamins

[Heme biosynthesis, plants and bacteria, glutamate => heme (module M00121, complete in this genome)]
(1) L-Glutamate => L-Glutamyl-tRNA(Glu). tRNA(Glu) + L-Glutamate + ATP <=> L-Glutamyl-tRNA(Glu) + Diphosphate + AMP (R05578, EC 6.1.1.17). Catalysed by glutamyl-tRNA synthetase: gltX (AvCA6_20110).
(2) L-Glutamyl-tRNA(Glu) => (S)-4-Amino-5-oxopentanoate. L-Glutamyl-tRNA(Glu) + NADPH + H+ <=> (S)-4-Amino-5-oxopentanoate + tRNA(Glu) + NADP+ (R04109, EC 1.2.1.70). Catalysed by glutamyl-tRNA reductase: hemA (AvCA6_41480).
(3) (S)-4-Amino-5-oxopentanoate => 5-Aminolevulinate. 5-Aminolevulinate <=> (S)-4-Amino-5-oxopentanoate (R02272, EC 5.4.3.8). Catalysed by glutamate-1-semialdehyde 2,1-aminomutase: hemL (AvCA6_09260).
(4) 5-Aminolevulinate => Porphobilinogen. 2 5-Aminolevulinate <=> Porphobilinogen + 2 H2O (R00036, EC 4.2.1.24). Catalysed by porphobilinogen synthase: hemB (AvCA6_47450).
(5) Porphobilinogen => Hydroxymethylbilane. 4 Porphobilinogen + H2O <=> Hydroxymethylbilane + 4 Ammonia (R00084, EC 2.5.1.61). Catalysed by hydroxymethylbilane synthase: hemC (AvCA6_47600).
(6) Hydroxymethylbilane => Uroporphyrinogen III. Hydroxymethylbilane <=> Uroporphyrinogen III + H2O (R03165, EC 4.2.1.75). Catalysed by uroporphyrinogen-III synthase: hemD (AvCA6_47590).
(7) Uroporphyrinogen III => Coproporphyrinogen III. Uroporphyrinogen III <=> Coproporphyrinogen III + 4 CO2 (R03197, EC 4.1.1.37). Catalysed by uroporphyrinogen decarboxylase: hemE (AvCA6_45190).
(8) Coproporphyrinogen III => Protoporphyrinogen IX. Coproporphyrinogen III + Oxygen <=> Protoporphyrinogen IX + 2 CO2 + 2 H2O (R03220, EC 1.3.3.3). Catalysed by coproporphyrinogen III oxidase: AvCA6_00220. Alternatively: Coproporphyrinogen III + 2 S-Adenosyl-L-methionine <=> Protoporphyrinogen IX + 2 CO2 + 2 L-Methionine + 2 5'-Deoxyadenosine (R06895, EC 1.3.98.3). Catalysed by oxygen-independent coproporphyrinogen III oxidase: hemN (AvCA6_19920).
(9) Protoporphyrinogen IX => Protoporphyrin. Protoporphyrinogen IX + 3 Acceptor <=> Protoporphyrin + 3 Reduced acceptor (R12605, EC 1.3.99.-). Catalysed by protoporphyrinogen IX oxidase: AvCA6_46050, AvCA6_11150.
(10) Protoporphyrin => Heme. Protoporphyrin + Fe2+ <=> Heme + 2 H+ (R00310, EC 4.98.1.1). Catalysed by protoporphyrin/coproporphyrin ferrochelatase: hemH (AvCA6_41370).

[Cobalamin biosynthesis, cobyrinate a,c-diamide => cobalamin (module M00122, complete in this genome)]
(1) Cob(II)yrinate a,c diamide => Adenosyl cobyrinate a,c diamide. 2 ATP + 2 Cob(II)yrinate a,c diamide + [Reduced NADPH---hemoprotein reductase] <=> 2 Triphosphate + 2 Adenosyl cobyrinate a,c diamide + [Oxidized NADPH---hemoprotein reductase] (R12184, EC 2.5.1.17). Catalysed by cob(I)alamin adenosyltransferase: AvCA6_13380.
(2) Adenosyl cobyrinate a,c diamide => Adenosyl cobyrinate hexaamide. Adenosyl cobyrinate a,c diamide + 4 L-Glutamine + 4 ATP + 4 H2O <=> Adenosyl cobyrinate hexaamide + 4 L-Glutamate + 4 Orthophosphate + 4 ADP (R05225, EC 6.3.5.10). Catalysed by adenosylcobyric acid synthase: cobQ (AvCA6_33080).
(3) Adenosyl cobyrinate hexaamide => Adenosyl cobinamide. ATP + Adenosyl cobyrinate hexaamide + (R)-1-Aminopropan-2-ol <=> ADP + Orthophosphate + Adenosyl cobinamide (R07302, EC 6.3.1.10). Catalysed by cobalamin biosynthesis protein CobC: AvCA6_33090; adenosylcobinamide-phosphate synthase: cobD (AvCA6_33100).
(4) Adenosyl cobinamide => Adenosyl cobinamide phosphate. Adenosyl cobinamide + ATP <=> Adenosyl cobinamide phosphate + ADP (R05221, EC 2.7.1.156). Catalysed by adenosylcobinamide kinase / adenosylcobinamide-phosphate guanylyltransferase: cobU (AvCA6_33060). Alternatively: Adenosyl cobinamide + GTP <=> Adenosyl cobinamide phosphate + GDP (R06558, EC 2.7.1.156). Catalysed by adenosylcobinamide kinase / adenosylcobinamide-phosphate guanylyltransferase: cobU.
  Alternative to steps 3-4: Adenosyl cobyrinate hexaamide => Adenosyl cobinamide phosphate. Adenosyl cobyrinate hexaamide + D-1-Aminopropan-2-ol O-phosphate + ATP <=> Adenosyl cobinamide phosphate + ADP + Orthophosphate (R06529, EC 6.3.1.10). Catalysed by cobalamin biosynthesis protein CobC: AvCA6_33090; adenosylcobinamide-phosphate synthase: cobD.
(5) Adenosyl cobinamide phosphate => Adenosine-GDP-cobinamide. Adenosyl cobinamide phosphate + GTP <=> Adenosine-GDP-cobinamide + Diphosphate (R05222, EC 2.7.7.62). Catalysed by adenosylcobinamide kinase / adenosylcobinamide-phosphate guanylyltransferase: cobU.
(6) New starting compound: Dimethylbenzimidazole => N1-(5-Phospho-alpha-D-ribosyl)-5,6-dimethylbenzimidazole. Nicotinate D-ribonucleotide + Dimethylbenzimidazole <=> Nicotinate + N1-(5-Phospho-alpha-D-ribosyl)-5,6-dimethylbenzimidazole + H+ (R04148, EC 2.4.2.21). Catalysed by nicotinate-nucleotide--dimethylbenzimidazole phosphoribosyltransferase: cobT (AvCA6_33050).
(7) N1-(5-Phospho-alpha-D-ribosyl)-5,6-dimethylbenzimidazole => alpha-Ribazole. N1-(5-Phospho-alpha-D-ribosyl)-5,6-dimethylbenzimidazole + H2O <=> alpha-Ribazole + Orthophosphate (R04594, EC 3.1.3.73). Catalysed by alpha-ribazole phosphatase: cobC (AvCA6_33040).
(8) Adenosine-GDP-cobinamide + alpha-Ribazole => Cobamide coenzyme. Cobamide coenzyme + GMP <=> Adenosine-GDP-cobinamide + alpha-Ribazole (R05223, EC 2.7.8.26). Catalysed by adenosylcobinamide-GDP ribazoletransferase: cobS (AvCA6_33030).

[Siroheme biosynthesis, glutamyl-tRNA => siroheme (module M00846, complete in this genome)]
(1) L-Glutamyl-tRNA(Glu) => (S)-4-Amino-5-oxopentanoate. Reaction R04109 (hemA), as in step 2 of module M00121.
(2) (S)-4-Amino-5-oxopentanoate => 5-Aminolevulinate. Reaction R02272 (hemL), as in step 3 of module M00121.
(3) 5-Aminolevulinate => Porphobilinogen. Reaction R00036 (hemB), as in step 4 of module M00121.
(4) Porphobilinogen => Hydroxymethylbilane. Reaction R00084 (hemC), as in step 5 of module M00121.
(5) Hydroxymethylbilane => Uroporphyrinogen III. Reaction R03165 (hemD), as in step 6 of module M00121.
(6) Uroporphyrinogen III => Precorrin 2. 2 S-Adenosyl-L-methionine + Uroporphyrinogen III <=> 2 S-Adenosyl-L-homocysteine + Precorrin 2 (R03194, EC 2.1.1.107). Catalysed by uroporphyrin-III C-methyltransferase / precorrin-2 dehydrogenase / sirohydrochlorin ferrochelatase: cobA (AvCA6_28170); uroporphyrin-III C-methyltransferase: nasH (AvCA6_23340); uroporphyrin-III C-methyltransferase: AvCA6_47580.
(7) Precorrin 2 => Sirohydrochlorin. Precorrin 2 + NAD+ <=> Sirohydrochlorin + NADH + H+ (R03947, EC 1.3.1.76). Catalysed by uroporphyrin-III C-methyltransferase / precorrin-2 dehydrogenase / sirohydrochlorin ferrochelatase: cobA.
(8) Sirohydrochlorin => Siroheme. Siroheme + 2 H+ <=> Fe2+ + Sirohydrochlorin (R02864, EC 4.99.1.4). Catalysed by uroporphyrin-III C-methyltransferase / precorrin-2 dehydrogenase / sirohydrochlorin ferrochelatase: cobA.

[Further reactions]
  Cobyrinate => Cob(II)yrinate a,c diamide. Cobyrinate + 2 L-Glutamine + 2 ATP + 2 H2O <=> Cob(II)yrinate a,c diamide + 2 L-Glutamate + 2 ADP + 2 Orthophosphate (R05815, EC 6.3.5.11). Catalysed by cobyrinic acid a,c-diamide synthase: cbiA (AvCA6_33120).
  Hydrogenobyrinate => Hydrogenobyrinate a,c diamide. Hydrogenobyrinate + 2 L-Glutamine + 2 ATP + 2 H2O <=> Hydrogenobyrinate a,c diamide + 2 Orthophosphate + 2 L-Glutamate + 2 ADP (R05224, EC 6.3.5.9). Catalysed by cobyrinic acid a,c-diamide synthase: cbiA.
  Hydrogenobyrinate a,c diamide => Cob(II)yrinate a,c diamide. Hydrogenobyrinate a,c diamide + Cobalt ion + ATP + H2O <=> Cob(II)yrinate a,c diamide + Orthophosphate + ADP + H+ (R05227, EC 6.6.1.2). Catalysed by cobaltochelatase CobN: AvCA6_27480.
  Coproporphyrin III => Fe-coproporphyrin III. Fe-coproporphyrin III + 2 H+ <=> Coproporphyrin III + Fe2+ (R11329, EC 4.99.1.9). Catalysed by protoporphyrin/coproporphyrin ferrochelatase: hemH.
  Cob(I)yrinate a,c diamide => Adenosyl cobyrinate a,c diamide. Cob(I)yrinate a,c diamide + ATP <=> Adenosyl cobyrinate a,c diamide + Triphosphate (R05220, EC 2.5.1.17). Catalysed by cob(I)alamin adenosyltransferase: AvCA6_13380.
  Uroporphyrinogen I => Coproporphyrinogen I. Uroporphyrinogen I <=> Coproporphyrinogen I + 4 CO2 (R04972, EC 4.1.1.37). Catalysed by uroporphyrinogen decarboxylase: hemE.
  Fe2+ => Fe3+. Oxygen + 4 Fe2+ + 4 H+ <=> 4 Fe3+ + 2 H2O (R00078, EC 1.16.3.1). Catalysed by bacterioferritin: bfr (AvCA6_14050), AvCA6_10050.
  Heme => Heme O. Heme + H2O + trans,trans-Farnesyl diphosphate <=> Heme O + Diphosphate (R07411, EC 2.5.1.141). Catalysed by heme o synthase: cyoE (AvCA6_00940).
  Heme O => Heme A. Heme O + H2O + 2 Acceptor <=> Heme A + 2 Reduced acceptor (R07412, EC 1.17.99.9). Catalysed by heme a synthase: AvCA6_00950.
  Heme => Biliverdin-IX-delta + Fe2+. Heme + 3 Reduced acceptor + 3 Oxygen <=> Biliverdin-IX-delta + CO + Fe2+ + 3 Acceptor + 3 H2O (R11816, EC 1.14.99.58). Catalysed by heme oxygenase (biliverdin-IX-beta and delta-forming): pdxH (AvCA6_13440).
  Heme => Biliverdin-IX-beta + Fe2+. Heme + 3 Reduced acceptor + 3 Oxygen <=> Biliverdin-IX-beta + CO + Fe2+ + 3 Acceptor + 3 H2O (R11817, EC 1.14.99.58). Catalysed by heme oxygenase (biliverdin-IX-beta and delta-forming): pdxH.
  Cob(I)alamin => Cobamide coenzyme. ATP + Cob(I)alamin <=> Triphosphate + Cobamide coenzyme (R01492, EC 2.5.1.17). Catalysed by cob(I)alamin adenosyltransferase: AvCA6_13380.
  Cobinamide => Adenosyl cobinamide. ATP + Cobinamide <=> Triphosphate + Adenosyl cobinamide (R07268, EC 2.5.1.17). Catalysed by cob(I)alamin adenosyltransferase: AvCA6_13380.

[Modules complete in this genome]
  Heme biosynthesis, plants and bacteria, glutamate => heme (M00121)
  Cobalamin biosynthesis, cobyrinate a,c-diamide => cobalamin (M00122)
  Siroheme biosynthesis, glutamyl-tRNA => siroheme (M00846)
